One subsystem of AGORA2 Staphylococcus aureus subsp aureus C101, a genome-scale metabolic model of Staphylococcus aureus subsp aureus C101, version 2.01: 9 reactions and 8 genes.

1. acetyl-CoA C-acyltransferase (butanoyl-CoA) (r), EC 2.3.1.16
   Acetyl-CoA + Butanoyl-CoA <-> 3-Oxohexanoyl-CoA + CoA  (cytosol)
   Genes: (SARG_RS06860 or SARG_RS06205 or SARG_RS07825) or (SARG_RS07825 or SARG_RS06860)

2. acetyl-CoA C-acyltransferase (hexanoyl-CoA) (r), EC 2.3.1.16
   Acetyl-CoA + Hexanoyl-CoA (n-C6:0CoA) <-> 3-Oxooctanoyl-CoA + CoA  (cytosol)
   Genes: SARG_RS07825 or SARG_RS06860 or SARG_RS06205

3. acetyl-CoA C-acyltransferase (octanoyl-CoA) (r), EC 2.3.1.16
   Acetyl-CoA + Octanoyl-CoA (n-C8:0CoA) <-> 3-Oxodecanoyl-CoA + CoA  (cytosol)
   Genes: SARG_RS06860 or SARG_RS06205 or SARG_RS07825

4. acetyl-CoA C-acyltransferase (decanoyl-CoA) (r), EC 2.3.1.16
   Acetyl-CoA + Decanoyl-CoA (n-C10:0CoA) <-> 3-Oxododecanoyl-CoA + CoA  (cytosol)
   Genes: SARG_RS06205 or SARG_RS06860 or SARG_RS07825

5. acetyl-CoA C-acyltransferase (dodecanoyl-CoA) (r), EC 2.3.1.16
   Acetyl-CoA + Dodecanoyl-CoA (n-C12:0CoA) <-> 3-Oxotetradecanoyl-CoA + CoA  (cytosol)
   Genes: SARG_RS06205 or SARG_RS06860 or SARG_RS07825

6. acetyl-CoA C-acyltransferase (tetradecanoyl-CoA) (r), EC 2.3.1.16
   Acetyl-CoA + Tetradecanoyl-CoA (n-C14:0CoA) <-> 3-oxopalmitoyl-CoA(4-) + CoA  (cytosol)
   Genes: SARG_RS07825 or SARG_RS06860 or SARG_RS06205

7. Acetyl Coenzyme A Carboxylase, EC 6.4.1.2
   Acetyl-CoA + ATP + Bicarbonate -> ADP + H+ + Malonyl-CoA + phosphate  (cytosol)
   Genes: SARG_RS12985 or SARG_RS12990

8. Malonyl Coenzyme A-Acp Transacylase, EC 2.3.1.85
   acyl carrier protein + Malonyl-CoA <-> CoA + Malonyl-[acyl-carrier protein]  (cytosol)
   Genes: SARG_RS10780

9. Acetyl Coenzyme A Acp Transacylase, EC 2.3.1.38
   acyl carrier protein + Acetyl-CoA <-> Acetyl-ACP + CoA  (cytosol)
   Genes: SARG_RS09505 and SARG_RS09500

Subsystem: Fatty acid oxidation